One subsystem of bin_207 (David-Lee86/min-com-choc), a genome-scale metabolic model of an organism or community that the file does not name: 5 reactions and 3 genes.

1. UDPglucose 4-epimerase
   UDP-α-D-glucose ⇌ UDP-α-D-galactose  (cytosol)

2. D-galactose 1-epimerase
   β-D-galactopyranose → α-D-galactopyranose  (cytosol)
   Genes: (bin_207_contig5_6783_7943_-) or (bin_207_contig6_308014_308808_+)

3. ATP:D-galactose 1-phosphotransferase
   α-D-galactopyranose + ATP → H+ + α-D-galactose 1-phosphate + ADP  (cytosol)

4. UDPglucose:alpha-D-galactose-1-phosphate uridylyltransferase
   UDP-α-D-glucose + α-D-galactose 1-phosphate → UDP-α-D-galactose + α-D-glucopyranose 1-phosphate  (cytosol)

5. alpha-D-Glucose 1-phosphate 1,6-phosphomutase
   α-D-glucopyranose 1-phosphate ⇌ D-glucopyranose 6-phosphate  (cytosol)
   Genes: bin_207_contig12_100367_101758_-

Subsystem: D-galactose degradation I (Leloir pathway)